One subsystem of Path2Models BMID000000141886, a genome-scale metabolic model of Streptosporangium roseum (strain ATCC 12428 / DSM 43021 / JCM 3005 / NI 9100): 47 reactions and 105 genes.
The model assigns no subsystems; reactions are grouped by the KEGG pathway of their KEGG reaction, so a group may be only a fragment of its pathway. Arrows are two-way because the pipeline did not curate directions.

reaction | equation | compartment | EC | gene rule | PMID
GDP-mannose 4,6-hydro-lyase (GDP-4-dehydro-6-deoxy-D-mannose-forming) | H2O + GDP-4-dehydro-6-deoxy-alpha-D-mannose(2-) <=> GDP-alpha-D-mannose | intracellular | 4.2.1.47 | Sros_8229 or MetaCyc_GI0V_8293_MONOMER | -
GTP:alpha-D-mannose-1-phosphate guanylyltransferase | H(+) + GTP + alpha-D-mannose 1-phosphate(2-) <=> diphosphate(3-) + GDP-alpha-D-mannose | intracellular | 2.7.7.13 | Sros_1374 or Sros_4001 or MetaCyc_GI0V_2256_MONOMER | -
GDP-D-mannose:NAD+ 6-oxidoreductase | H2O + 2 NAD(+) + GDP-alpha-D-mannose <=> 3 H(+) + 2 NADH(2-) + GDP-D-mannuronate | intracellular | 1.1.1.132 | Sros_0655 or MetaCyc_GI0V_662_MONOMER | -
UDP-glucose:NAD+ 6-oxidoreductase | H2O + UDP-D-glucose(2-) + 2 NAD(+) <=> 3 H(+) + 2 NADH(2-) + UDP-alpha-D-glucuronate(3-) | intracellular | 1.1.1.22 | Sros_1344 or MetaCyc_GI0V_382_MONOMER or MetaCyc_GI0V_1356_MONOMER or MetaCyc_GI0V_2387_MONOMER | -
UDP-N-acetylmuramate:NADP+ oxidoreductase | H(+) + NADH(2-) + UDP-N-acetyl-3-O-(1-carboxylatovinyl)-alpha-D-glucosamine <=> UDP-N-acetyl-alpha-D-muramate + NAD(+) | intracellular | 1.1.1.158 | Sros_0744 | -
UDP-N-acetylmuramate:NADP+ oxidoreductase | H(+) + UDP-N-acetyl-3-O-(1-carboxylatovinyl)-alpha-D-glucosamine + NADPH <=> NADP(+) + UDP-N-acetyl-alpha-D-muramate | intracellular | 1.1.1.158 | Sros_0744 or MetaCyc_GI0V_754_MONOMER | -
GDP:D-mannose-1-phosphate guanylyltransferase | H(+) + GDP-alpha-D-mannose + phosphate <=> H(+) + GDP(2-) + alpha-D-mannose 1-phosphate(2-) | intracellular | 2.7.7.22 | Sros_1374 or Sros_4001 or MetaCyc_GI0V_2256_MONOMER | -
D-mannose 6-phosphate 1,6-phosphomutase | alpha-D-mannose 1-phosphate(2-) <=> D-mannopyranose 6-phosphate(2-) | intracellular | 5.4.2.8 | Sros_1282 or Sros_1387 or Sros_4001 or MetaCyc_GI0V_4031_MONOMER or MetaCyc_GI0V_5669_MONOMER or MetaCyc_GI0V_1399_MONOMER | -
D-mannose-6-phosphate aldose-ketose-isomerase | beta-D-fructofuranose 6-phosphate(2-) <=> D-mannopyranose 6-phosphate(2-) | intracellular | 5.3.1.8 | Sros_1389 or Sros_4995 or MetaCyc_GI0V_1401_MONOMER or MetaCyc_GI0V_5025_MONOMER | -
UTP:alpha-D-glucose-1-phosphate uridylyltransferase | H(+) + diphosphate(3-) + UDP-D-glucose(2-) <=> H(+) + UTP (3-) + alpha-D-glucose 1-phosphate(2-) | intracellular | 2.7.7.9 | Sros_8649 or MetaCyc_GI0V_8723_MONOMER | -
alpha-D-Glucose 1-phosphate 1,6-phosphomutase | alpha-D-glucose 6-phosphate(2-) <=> alpha-D-glucose 1-phosphate(2-) | intracellular | 5.4.2.10, 5.4.2.2, 5.4.2.5, 5.4.2.6, 5.4.2.8 | Sros_5639 or MetaCyc_GI0V_4031_MONOMER or MetaCyc_GI0V_5669_MONOMER | -
UDP-glucose:alpha-D-galactose-1-phosphate uridylyltransferase | alpha-D-galactose 1-phosphate(2-) + UDP-D-glucose(2-) <=> alpha-D-glucose 1-phosphate(2-) + UDP-alpha-D-galactose | intracellular | 2.7.7.12 | Sros_7308 or MetaCyc_GI0V_7364_MONOMER | -
CTP:alpha-D-glucose-1-phosphate cytidylyltransferase | H(+) + diphosphate(3-) + CDP-D-glucose(2-) <=> H(+) + CTP(3-) + alpha-D-glucose 1-phosphate(2-) | intracellular | 2.7.7.33 | Sros_0636 or MetaCyc_GI0V_643_MONOMER | -
ATP:alpha-D-glucose-1-phosphate adenylyltransferase | H(+) + ATP + alpha-D-glucose 1-phosphate(2-) <=> diphosphate(3-) + ADP-D-glucose | intracellular | 2.7.7.27 | Sros_6262 or MetaCyc_GI0V_6303_MONOMER | -
UTP:N-acetyl-alpha-D-glucosamine-1-phosphate uridylyltransferase | H(+) + diphosphate(3-) + UDP-N-acetyl-alpha-D-glucosamine(2-) <=> H(+) + UTP (3-) + N-acetyl-alpha-D-glucosamine 1-phosphate(2-) | intracellular | 2.7.7.23 | Sros_8608 or MetaCyc_GI0V_8680_MONOMER | -
Acetyl-CoA:D-glucosamine-1-phosphate N-acetyltransferase | H(+) + CoA + N-acetyl-alpha-D-glucosamine 1-phosphate(2-) <=> acetyl-CoA(4-) + alpha-D-glucosamine 1-phosphate(1-) | intracellular | 2.3.1.157 | Sros_8608 or MetaCyc_GI0V_8680_MONOMER | -
acetyl-CoA:D-glucosamine-6-phosphate N-acetyltransferase | H(+) + CoA + N-acetyl-D-glucosamine 6-phosphate <=> acetyl-CoA(4-) + 2-ammonio-2-deoxy-D-glucopyranose 6-phosphate(1-) | intracellular | 2.3.1.4 | Sros_1165 | -
L-glutamine:D-fructose-6-phosphate isomerase (deaminating) | L-glutamine zwitterion + beta-D-fructofuranose 6-phosphate(2-) <=> 2-ammonio-2-deoxy-D-glucopyranose 6-phosphate(1-) + L-glutamate | intracellular | 2.6.1.16 | Sros_1138 or Sros_1425 or Sros_6271 or MetaCyc_GI0V_1150_MONOMER or MetaCyc_GI0V_6312_MONOMER or MetaCyc_GI0V_1437_MONOMER | -
N-Acetyl-D-glucosamine-6-phosphate amidohydrolase | H2O + N-acetyl-D-glucosamine 6-phosphate <=> acetate + 2-ammonio-2-deoxy-D-glucopyranose 6-phosphate(1-) | intracellular | 3.5.1.25 | Sros_1165 or MetaCyc_GI0V_1177_MONOMER | -
Chitin amidohydrolase | H2O + chitin <=> acetate + chitosan | intracellular | 3.5.1.41 | MetaCyc_GI0V_8042_MONOMER | -
Chitosan N-acetylglucosaminohydrolase | H2O + chitosan <=> D-glucosaminide + chitosan | intracellular | 3.2.1.132 | Sros_2053 | -
D-Glucosamine 1-phosphate 1,6-phosphomutase | alpha-D-glucosamine 1-phosphate(1-) <=> 2-ammonio-2-deoxy-D-glucopyranose 6-phosphate(1-) | intracellular | 5.4.2.10, 5.4.2.2 | Sros_1127 or MetaCyc_GI0V_1139_MONOMER | -
D-glucosamine-6-phosphate aminohydrolase (ketol isomerizing) | H2O + 2-ammonio-2-deoxy-D-glucopyranose 6-phosphate(1-) <=> NH4(+) + beta-D-fructofuranose 6-phosphate(2-) | intracellular | 3.5.99.6 | Sros_1138 or Sros_1425 or Sros_6271 or MetaCyc_GI0V_6048_MONOMER | -
alpha-D-Glucose 6-phosphate ketol-isomerase | beta-D-fructofuranose 6-phosphate(2-) <=> alpha-D-glucose 6-phosphate(2-) | intracellular | 5.3.1.9 | Sros_1389 or Sros_6015 | -
Protein-N(pai)-phosphohistidine:sugar N(pai)-phosphotransferase | 2 H(+) + alpha-D-glucose 6-phosphate(2-) + Protein histidine <=> D-glucopyranose + Protein N(pi)-phospho-L-histidine | intracellular | 2.7.1.69 | Sros_1427 | -
Protein-N(pai)-phosphohistidine:sugar N(pai)-phosphotransferase | 2 H(+) + N-acetyl-beta-muramate 6-phosphate + Protein histidine <=> N-acetylmuramate + Protein N(pi)-phospho-L-histidine | intracellular | 2.7.1.69 | Sros_1427 | -
Protein-N(pai)-phosphohistidine:sugar N(pai)-phosphotransferase | 2 H(+) + N-acetyl-D-glucosamine 6-phosphate + Protein histidine <=> N-acetyl-D-glucosamine + Protein N(pi)-phospho-L-histidine | intracellular | 2.7.1.69 | Sros_1422 or Sros_1423 or Sros_1426 | -
chitobiose N-acetylglucosaminohydrolase | N,N'-diacetylchitobiose + H2O <=> 2 N-acetyl-D-glucosamine | intracellular | 3.2.1.52 | Sros_1431 or Sros_2061 or Sros_2191 or Sros_4989 or Sros_5683 or Sros_7462 or MetaCyc_GI0V_2201_MONOMER or MetaCyc_GI0V_2209_MONOMER or MetaCyc_GI0V_3083_MONOMER or MetaCyc_GI0V_5019_MONOMER or MetaCyc_GI0V_7780_MONOMER or MetaCyc_GI0V_9081_MONOMER or MetaCyc_GI0V_9177_MONOMER | -
D-Mannitol:NAD+ 2-oxidoreductase | H2O + chitin <=> N-acetyl-D-glucosamine + chitin | intracellular | 3.2.1.14 | Sros_2284 or Sros_3559 or Sros_6846 or Sros_7591 or Sros_8171 | -
[1,4-(N-Acetyl-beta-D-glucosaminyl)]n glycanohydrolase | H2O + chitin <=> N-acetyl-D-glucosaminide + chitin | intracellular | 3.2.1.14 | Sros_2284 or Sros_3559 or Sros_6846 or Sros_7591 or Sros_8171 | -
ATP:alpha-D-glucose 6-phosphotransferase | H(+) + alpha-D-glucose 6-phosphate(2-) + ADP <=> ATP + alpha-D-glucose | intracellular | 2.7.1.1, 2.7.1.2 | Sros_2476 or Sros_2701 or Sros_3372 or Sros_4996 or Sros_7038 or Sros_8557 or Sros_6893 | -
Polyphosphate:D-glucose 6-phosphotransferase | an oligophosphate + alpha-D-glucose <=> an oligophosphate + alpha-D-glucose 6-phosphate(2-) | intracellular | 2.7.1.63 | Sros_6893 or Sros_2476 or Sros_2701 or Sros_3372 or Sros_4996 or Sros_7038 or Sros_8557 | -
ATP:D-fructose 6-phosphotransferase | H(+) + ADP + beta-D-fructofuranose 6-phosphate(2-) <=> beta-D-fructofuranose + ATP | intracellular | 2.7.1.1, 2.7.1.4 | Sros_1891 | -
UTP:alpha-D-galactose-1-phosphate uridylyltransferase | H(+) + diphosphate(3-) + UDP-alpha-D-galactose <=> H(+) + UTP (3-) + alpha-D-galactose 1-phosphate(2-) | intracellular | 2.7.7.10 | Sros_7308 | -
ATP:D-galactose 1-phosphotransferase | H(+) + alpha-D-galactose 1-phosphate(2-) + ADP <=> ATP + D-galactopyranose | intracellular | 2.7.1.6 | Sros_2387 | -
UDP-glucose 4-epimerase | UDP-D-glucose(2-) <=> UDP-alpha-D-galactose | intracellular | 5.1.3.2 | Sros_0539 or Sros_1261 or Sros_6506 or Sros_6507 or Sros_8322 or MetaCyc_GI0V_666_MONOMER or MetaCyc_GI0V_1273_MONOMER or MetaCyc_GI0V_1512_MONOMER or MetaCyc_GI0V_6551_MONOMER or MetaCyc_GI0V_8386_MONOMER | -
UDP-N-acetyl-D-glucosamine 2-epimerase | H2O + UDP-N-acetyl-alpha-D-glucosamine(2-) <=> H(+) + UDP + N-acetyl-alpha-D-mannosamine | intracellular | 3.2.1.-, 3.2.1.183, 5.1.3.14 | Sros_0374 | -
phosphoenolpyruvate:N-acetyl-D-mannosamine C-(1-carboxyvinyl)transferase (phosphate-hydrolysing, 2-carboxy-2-oxoethyl-forming) | H2O + N-acetyl-alpha-D-mannosamine + phosphoenolpyruvate <=> N-acetylneuraminate + phosphate | intracellular | 2.5.1.56, 4.1.3.19 | Sros_1204 | -
ATP:N-acyl-D-mannosamine 6-phosphotransferase | H(+) + N-acetyl-D-mannosamine-6-phosphate + ADP <=> ATP + N-acetyl-alpha-D-mannosamine | intracellular | 2.7.1.59, 2.7.1.60 | MetaCyc_GI0V_2498_MONOMER | -
UDP-4-deoxy-4-formamido-L-arabinose:undecaprenyl-phosphate 4-deoxy-4-formamido-L-arabinosyltransferase | UDP-4-deoxy-4-formamido-beta-L-arabinose + ditrans,octacis-undecaprenyl phosphate <=> 4-deoxy-4-formamido-alpha-L-arabinopyranosyl di-trans,octa-cis-undecaprenyl phosphate + UDP | intracellular | 2.4.2.-, 2.7.8.30, 2.7.8.- | Sros_6493 | -
UDP-N-acetyl-D-glucosamine 2-epimerase | UDP-N-acetyl-alpha-D-glucosamine(2-) <=> UDP-N-acetyl-alpha-D-mannosamine | intracellular | 5.1.3.14 | Sros_0374 or MetaCyc_GI0V_380_MONOMER | -
Phosphoenolpyruvate:UDP-N-acetyl-D-glucosamine 1-carboxyvinyl-transferase | UDP-N-acetyl-alpha-D-glucosamine(2-) + phosphoenolpyruvate <=> UDP-N-acetyl-3-O-(1-carboxylatovinyl)-alpha-D-glucosamine + phosphate | intracellular | 2.5.1.7 | Sros_0384 or Sros_2903 or MetaCyc_GI0V_390_MONOMER or MetaCyc_GI0V_2925_MONOMER | -
N-Acetyl-D-glucosamine 6-phosphate 2-epimerase | N-acetyl-D-glucosamine 6-phosphate <=> N-acetyl-D-mannosamine-6-phosphate | intracellular | 5.1.3.9 | Sros_2477 or MetaCyc_GI0V_2499_MONOMER | -
phosphoenolpyruvate:N-acetyl-D-mannosamine-6-phosphate C-(1-carboxyvinyl)transferase (phosphate-hydrolysing, 2-carboxy-2-oxoethyl-forming) | N-acetyl-D-mannosamine-6-phosphate + H2O + phosphoenolpyruvate <=> N-acetylneuraminate-9-phosphate + phosphate | intracellular | 2.5.1.56, 2.5.1.57 | Sros_1204 or MetaCyc_GI0V_3342_MONOMER or MetaCyc_GI0V_1216_MONOMER | -
N-acetylmuramate 6-phosphate hydro-lyase (N-acetyl-D-glucosamine 6-phosphate forming) | (R)-lactate + N-acetyl-D-glucosamine 6-phosphate <=> N-acetyl-beta-muramate 6-phosphate + H2O | intracellular | 4.2.1.126 | Sros_5694 or MetaCyc_GI0V_5724_MONOMER | -
R07660 | H(+) + UDP-4-deoxy-4-formamido-beta-L-arabinose + (6S)-5,6,7,8-tetrahydrofolate <=> UDP-4-amino-4-deoxy-beta-L-arabinose + 10-formyltetrahydrofolate(2-) | intracellular | 2.1.2.13 | MetaCyc_GI0V_3488_MONOMER | -
alpha-L-arabinan arabinofuranohydrolase | H2O + Arabinan <=> L-arabinopyranose + Arabinan | intracellular | 3.2.1.55 | Sros_2485 | -

Genes: Sros_1427, Sros_1389, Sros_6015, Sros_5639, MetaCyc_GI0V_4031_MONOMER, MetaCyc_GI0V_5669_MONOMER, Sros_2476, Sros_2701, Sros_3372, Sros_4996, Sros_7038, Sros_8557, Sros_6893, Sros_8649, MetaCyc_GI0V_8723_MONOMER, Sros_1344, MetaCyc_GI0V_382_MONOMER, MetaCyc_GI0V_1356_MONOMER, MetaCyc_GI0V_2387_MONOMER, Sros_1891, Sros_4995, MetaCyc_GI0V_1401_MONOMER, MetaCyc_GI0V_5025_MONOMER, Sros_1282, Sros_1387, Sros_4001, MetaCyc_GI0V_1399_MONOMER, Sros_8229, MetaCyc_GI0V_8293_MONOMER, Sros_1374, MetaCyc_GI0V_2256_MONOMER, Sros_0655, MetaCyc_GI0V_662_MONOMER, Sros_0539, Sros_1261, Sros_6506, Sros_6507, Sros_8322, MetaCyc_GI0V_666_MONOMER, MetaCyc_GI0V_1273_MONOMER, MetaCyc_GI0V_1512_MONOMER, MetaCyc_GI0V_6551_MONOMER, MetaCyc_GI0V_8386_MONOMER, Sros_7308, MetaCyc_GI0V_7364_MONOMER, Sros_2387, Sros_1138, Sros_1425, Sros_6271, MetaCyc_GI0V_1150_MONOMER, MetaCyc_GI0V_6312_MONOMER, MetaCyc_GI0V_1437_MONOMER, Sros_0636, MetaCyc_GI0V_643_MONOMER, Sros_6262, MetaCyc_GI0V_6303_MONOMER, Sros_8608, MetaCyc_GI0V_8680_MONOMER, Sros_0374, Sros_1165, MetaCyc_GI0V_1177_MONOMER, Sros_1127, MetaCyc_GI0V_1139_MONOMER, Sros_6493, MetaCyc_GI0V_380_MONOMER, Sros_0384, Sros_2903, MetaCyc_GI0V_390_MONOMER, MetaCyc_GI0V_2925_MONOMER, Sros_0744, MetaCyc_GI0V_754_MONOMER, Sros_1204, Sros_2477, MetaCyc_GI0V_2499_MONOMER, Sros_5694, MetaCyc_GI0V_5724_MONOMER, Sros_1431, Sros_2061, Sros_2191, Sros_4989, Sros_5683, Sros_7462, MetaCyc_GI0V_2201_MONOMER, MetaCyc_GI0V_2209_MONOMER, MetaCyc_GI0V_3083_MONOMER, MetaCyc_GI0V_5019_MONOMER, MetaCyc_GI0V_7780_MONOMER, MetaCyc_GI0V_9081_MONOMER, MetaCyc_GI0V_9177_MONOMER, Sros_2284, Sros_3559, Sros_6846, Sros_7591, Sros_8171, Sros_2053, Sros_1422, Sros_1423, Sros_1426, Sros_2485, MetaCyc_GI0V_6048_MONOMER, MetaCyc_GI0V_3342_MONOMER, MetaCyc_GI0V_1216_MONOMER, MetaCyc_GI0V_3488_MONOMER, MetaCyc_GI0V_8042_MONOMER, MetaCyc_GI0V_2498_MONOMER

Subsystem: Amino sugar and nucleotide sugar metabolism